KBase model GCF_001431725.1: Amino sugar and nucleotide sugar metabolism
Organism: Halomonas huangheensis
11 reactions and 9 genes.
The model file names no subsystems; reactions are grouped by the subsystem or pathway that their identifiers have in BiGG, VMH, KEGG or MetaCyc, so a group may be only a fragment of its pathway.

reaction | equation | compartment | EC | gene rule | PMID
rxn01484_c0: N-Acetyl-D-glucosamine-6-phosphate amidohydrolase | H2O + N-Acetyl-D-glucosamine 6-phosphate <=> Acetate + D-Glucosamine phosphate | cytosol | 3.5.1.25 | AR456_RS05805 | -
rxn00552_c0: D-glucosamine-6-phosphate aminohydrolase (ketol isomerizing) | H2O + D-Glucosamine phosphate => NH3 + D-fructose-6-phosphate | cytosol | 3.5.99.6 | AR456_RS05810 | -
rxn01485_c0: D-Glucosamine 1-phosphate 1,6-phosphomutase | D-Glucosamine1-phosphate <=> D-Glucosamine phosphate | cytosol | 5.4.2.10 | AR456_RS01240 | -
rxn02285_c0: UDP-N-acetylmuramate:NADP+ oxidoreductase | NADP + UDP-MurNAc <=> NADPH + H+ + UDP-N-acetylglucosamine enolpyruvate | cytosol | 1.1.1.158, 1.3.1.98 | AR456_RS07605 | -
rxn00461_c0: Phosphoenolpyruvate:UDP-N-acetyl-D-glucosamine 1-carboxyvinyl-transferase | UDP-N-acetylglucosamine + Phosphoenolpyruvate <=> Phosphate + UDP-N-acetylglucosamine enolpyruvate | cytosol | 2.5.1.7 | AR456_RS07355 | -
rxn03638_c0: Acetyl-CoA:D-glucosamine-1-phosphate N-acetyltransferase | Acetyl-CoA + D-Glucosamine1-phosphate => CoA + H+ + N-Acetyl-D-glucosamine1-phosphate | cytosol | 2.3.1.157 | AR456_RS20555 | -
rxn00293_c0: UTP:N-acetyl-alpha-D-glucosamine-1-phosphate uridylyltransferase | UTP + N-Acetyl-D-glucosamine1-phosphate <=> PPi + UDP-N-acetylglucosamine | cytosol | 2.7.7.23 | AR456_RS20555 | -
rxn00292_c0: UDP-N-acetyl-D-glucosamine 2-epimerase | H2O + UDP-N-acetylglucosamine => UDP + N-Acetyl-D-mannosamine | cytosol | 3.2.1.183, 5.1.3.14 | AR456_RS11445 | -
rxn00295_c0: UDP-N-acetyl-D-glucosamine 4-epimerase | UDP-N-acetylglucosamine <=> UDP-N-acetyl-D-galactosamine | cytosol | 5.1.3.2, 5.1.3.7 | AR456_RS10160 | -
rxn00297_c0: UDP-N-acetyl-D-glucosamine 2-epimerase | UDP-N-acetylglucosamine <=> UDP-N-acetyl-D-mannosamine | cytosol | 5.1.3.14 | AR456_RS11445 | -
rxn02377_c0: UDP-N-acetyl-D-mannosamine:NAD+ 1-oxidoreductase | H2O + 2 NAD + UDP-N-acetyl-D-mannosamine <=> 2 NADH + 3 H+ + UDP-N-acetyl-D-mannosaminouronate | cytosol | 1.1.1.-, 1.1.1.336 | AR456_RS11440 | -